A KEGG organism pathway
Organism: Clostridium sp. OS1-26 (Prokaryotes > Bacteria > Clostridia > Clostridium)
Genes are placed on KEGG's reference pathway by orthology. The organism may not use every step.
Only part of this genome's gene assignments is listed here.

[Reaction sequence 1 (genes listed for only part of it)]
1) IMP => N6-(1,2-Dicarboxyethyl)-AMP. Reaction R01135.
2) N6-(1,2-Dicarboxyethyl)-AMP => AMP. N6-(1,2-Dicarboxyethyl)-AMP <=> Fumarate + AMP (R01083, EC 4.3.2.2). Catalysed by adenylosuccinate lyase: purB (RCG18_28140).
3) AMP <=> ADP. Reaction R00127 or R00333.
4) ADP <=> ATP. ATP + NDP <=> ADP + Nucleoside triphosphate (R00331, EC 2.7.4.6). Catalysed by nucleoside-diphosphate kinase: ndk (RCG18_20750).

[Reaction sequence 2 (genes listed for only part of it)]
1) 5-Phospho-alpha-D-ribose 1-diphosphate + L-Glutamine => 5-Phosphoribosylamine. 5-Phosphoribosylamine + Diphosphate + L-Glutamate <=> L-Glutamine + 5-Phospho-alpha-D-ribose 1-diphosphate + H2O (R01072, EC 2.4.2.14). Catalysed by amidophosphoribosyltransferase: purF (RCG18_02125), purF (RCG18_23210).
2) 5-Phosphoribosylamine => 5'-Phosphoribosylglycinamide. ATP + 5-Phosphoribosylamine + Glycine <=> ADP + Orthophosphate + 5'-Phosphoribosylglycinamide (R04144, EC 6.3.4.13). Catalysed by phosphoribosylamine---glycine ligase: purD (RCG18_02105).
3) 5'-Phosphoribosylglycinamide => 5'-Phosphoribosyl-N-formylglycinamide. 10-Formyltetrahydrofolate + 5'-Phosphoribosylglycinamide <=> Tetrahydrofolate + 5'-Phosphoribosyl-N-formylglycinamide (R04325, EC 2.1.2.2). Catalysed by phosphoribosylglycinamide formyltransferase 1: purN (RCG18_02115).
4) 5'-Phosphoribosyl-N-formylglycinamide => 2-(Formamido)-N1-(5'-phosphoribosyl)acetamidine. ATP + 5'-Phosphoribosyl-N-formylglycinamide + L-Glutamine + H2O <=> ADP + Orthophosphate + 2-(Formamido)-N1-(5'-phosphoribosyl)acetamidine + L-Glutamate (R04463, EC 6.3.5.3). Catalysed by phosphoribosylformylglycinamidine synthase: RCG18_00395.
5) 2-(Formamido)-N1-(5'-phosphoribosyl)acetamidine => Aminoimidazole ribotide. ATP + 2-(Formamido)-N1-(5'-phosphoribosyl)acetamidine <=> ADP + Orthophosphate + Aminoimidazole ribotide (R04208, EC 6.3.3.1). Catalysed by phosphoribosylformylglycinamidine cyclo-ligase: purM (RCG18_02120).
6) Aminoimidazole ribotide => 5-Carboxyamino-1-(5-phospho-D-ribosyl)imidazole. Reaction R07404.
7) 5-Carboxyamino-1-(5-phospho-D-ribosyl)imidazole <=> 1-(5-Phospho-D-ribosyl)-5-amino-4-imidazolecarboxylate (R07405, EC 5.4.99.18). Catalysed by 5-(carboxyamino)imidazole ribonucleotide mutase: purE (RCG18_02135).
8) 1-(5-Phospho-D-ribosyl)-5-amino-4-imidazolecarboxylate <=> 1-(5'-Phosphoribosyl)-5-amino-4-(N-succinocarboxamide)-imidazole. ATP + 1-(5-Phospho-D-ribosyl)-5-amino-4-imidazolecarboxylate + L-Aspartate <=> ADP + Orthophosphate + 1-(5'-Phosphoribosyl)-5-amino-4-(N-succinocarboxamide)-imidazole (R04591, EC 6.3.2.6). Catalysed by phosphoribosylaminoimidazole-succinocarboxamide synthase: RCG18_02130.
9) 1-(5'-Phosphoribosyl)-5-amino-4-(N-succinocarboxamide)-imidazole <=> 1-(5'-Phosphoribosyl)-5-amino-4-imidazolecarboxamide. 1-(5'-Phosphoribosyl)-5-amino-4-(N-succinocarboxamide)-imidazole <=> Fumarate + 1-(5'-Phosphoribosyl)-5-amino-4-imidazolecarboxamide (R04559, EC 4.3.2.2). Catalysed by adenylosuccinate lyase: purB.
10) 1-(5'-Phosphoribosyl)-5-amino-4-imidazolecarboxamide => 1-(5'-Phosphoribosyl)-5-formamido-4-imidazolecarboxamide. Reaction R04560 or R06975.
11) 1-(5'-Phosphoribosyl)-5-formamido-4-imidazolecarboxamide <=> IMP. Reaction R01127.

[Reaction sequence 3 (genes listed for only part of it)]
1) IMP => Xanthosine 5'-phosphate. IMP + NAD+ + H2O <=> Xanthosine 5'-phosphate + NADH + H+ (R01130, EC 1.1.1.205). Catalysed by IMP dehydrogenase: guaB (RCG18_04760).
2) Xanthosine 5'-phosphate => GMP. ATP + Xanthosine 5'-phosphate + Ammonia <=> AMP + Diphosphate + GMP (R01230, EC 6.3.5.2). Catalysed by GMP synthase (glutamine-hydrolysing): guaA (RCG18_04755). Alternatively: ATP + Xanthosine 5'-phosphate + L-Glutamine + H2O <=> AMP + Diphosphate + GMP + L-Glutamate (R01231, EC 6.3.5.2). Catalysed by GMP synthase (glutamine-hydrolysing): guaA.
3) GMP <=> GDP. Reaction R00332.
4) GDP <=> GTP. ATP + GDP <=> ADP + GTP (R00330, EC 2.7.4.6). Catalysed by nucleoside-diphosphate kinase: ndk.

[Reaction sequence 4 (genes listed for only part of it)]
1) AMP => IMP. Reaction R00181.
2) IMP => Inosine. IMP + H2O <=> Inosine + Orthophosphate (R01126, EC 3.1.3.5). Catalysed by 5'/3'-nucleotidase: surE (RCG18_10135).
3) From the substrate of step 1: AMP => Adenosine. AMP + H2O <=> Adenosine + Orthophosphate (R00183, EC 3.1.3.5). Catalysed by 5'/3'-nucleotidase: surE.
4) Adenosine => Inosine. Adenosine + H2O <=> Inosine + Ammonia (R01560, EC 3.5.4.4). Catalysed by adenosine deaminase: add (RCG18_12205).
5) Inosine <=> Hypoxanthine. Inosine + Orthophosphate <=> Hypoxanthine + alpha-D-Ribose 1-phosphate (R01863, EC 2.4.2.1). Catalysed by purine-nucleoside phosphorylase: deoD (RCG18_26955).
6) Hypoxanthine => Xanthine. Reaction R01768 or R01769.
7) Xanthine => Urate. Reaction R02103 or R02107.

[Reaction sequence 5 (genes listed for only part of it)]
1) GMP => Guanosine. GMP + H2O <=> Guanosine + Orthophosphate (R01227, EC 3.1.3.5). Catalysed by 5'/3'-nucleotidase: surE.
2) Guanosine <=> Guanine. Guanosine + Orthophosphate <=> Guanine + alpha-D-Ribose 1-phosphate (R02147, EC 2.4.2.1, 2.4.2.15). Catalysed by purine-nucleoside phosphorylase: deoD; guanosine phosphorylase: RCG18_18805.
3) Guanine => Xanthine. Reaction R01676.
4) Xanthine => Urate. Reaction R02103 or R02107.

[Further reactions]
  Hypoxanthine => IMP. IMP + Diphosphate <=> Hypoxanthine + 5-Phospho-alpha-D-ribose 1-diphosphate (R01132, EC 2.4.2.8). Catalysed by hypoxanthine phosphoribosyltransferase: hpt (RCG18_03240), hpt (RCG18_06350).
  Adenine <=> Deoxyadenosine. Deoxyadenosine + Orthophosphate <=> Adenine + 2-Deoxy-D-ribose 1-phosphate (R02557, EC 2.4.2.1). Catalysed by purine-nucleoside phosphorylase: deoD.
  dADP <=> dATP. ATP + dADP <=> ADP + dATP (R01137, EC 2.7.4.6). Catalysed by nucleoside-diphosphate kinase: ndk.
  dAMP <=> Deoxyadenosine. dAMP + H2O <=> Deoxyadenosine + Orthophosphate (R02088, EC 3.1.3.5). Catalysed by 5'/3'-nucleotidase: surE.
  Deoxyadenosine => Deoxyinosine. Deoxyadenosine + H2O <=> Deoxyinosine + Ammonia (R02556, EC 3.5.4.4). Catalysed by adenosine deaminase: add.
  Deoxyinosine <=> Hypoxanthine. Deoxyinosine + Orthophosphate <=> Hypoxanthine + 2-Deoxy-D-ribose 1-phosphate (R02748, EC 2.4.2.1). Catalysed by purine-nucleoside phosphorylase: deoD.
  Adenosine <=> Adenine. Adenosine + Orthophosphate <=> Adenine + alpha-D-Ribose 1-phosphate (R01561, EC 2.4.2.1). Catalysed by purine-nucleoside phosphorylase: deoD.
  Xanthine => Xanthosine 5'-phosphate. Xanthosine 5'-phosphate + Diphosphate <=> Xanthine + 5-Phospho-alpha-D-ribose 1-diphosphate (R02142, EC 2.4.2.8). Catalysed by hypoxanthine phosphoribosyltransferase: hpt.
  Xanthosine 5'-phosphate => Xanthosine. Xanthosine 5'-phosphate + H2O <=> Xanthosine + Orthophosphate (R02719, EC 3.1.3.5). Catalysed by 5'/3'-nucleotidase: surE.
  Xanthosine <=> Xanthine. Xanthosine + Orthophosphate <=> Xanthine + alpha-D-Ribose 1-phosphate (R02297, EC 2.4.2.1). Catalysed by purine-nucleoside phosphorylase: deoD.
  ATP => ADP. ATP + H2O <=> ADP + Orthophosphate (R00086, EC 3.6.1.15). Catalysed by nucleoside-triphosphatase: RCG18_14330.
  ATP => dATP. ATP + Formate <=> dATP + CO2 + H2O (R11634, EC 1.1.98.6). Catalysed by ribonucleoside-triphosphate reductase (formate): nrdD (RCG18_07765).
  Guanine => GMP. GMP + Diphosphate <=> Guanine + 5-Phospho-alpha-D-ribose 1-diphosphate (R01229, EC 2.4.2.8). Catalysed by hypoxanthine phosphoribosyltransferase: hpt.
  dGDP <=> dGTP. ATP + dGDP <=> ADP + dGTP (R01857, EC 2.7.4.6). Catalysed by nucleoside-diphosphate kinase: ndk.
  dGMP <=> Deoxyguanosine. dGMP + H2O <=> Deoxyguanosine + Orthophosphate (R01968, EC 3.1.3.5). Catalysed by 5'/3'-nucleotidase: surE.
  N6-Succino-2-amino-2'-deoxyadenylate => dZMP. N6-Succino-2-amino-2'-deoxyadenylate <=> dZMP + Fumarate (R12851, EC 4.3.2.2). Catalysed by adenylosuccinate lyase: purB.
  dZDP => dZTP. dZDP + ATP <=> dZTP + ADP (R12853, EC 2.7.4.6). Catalysed by nucleoside-diphosphate kinase: ndk.
  Deoxyguanosine <=> Guanine. Deoxyguanosine + Orthophosphate <=> Guanine + 2-Deoxy-D-ribose 1-phosphate (R01969, EC 2.4.2.1). Catalysed by purine-nucleoside phosphorylase: deoD.
  GTP => dGTP. GTP + Formate <=> dGTP + CO2 + H2O (R11633, EC 1.1.98.6). Catalysed by ribonucleoside-triphosphate reductase (formate): nrdD.
  IDP <=> ITP. ATP + IDP <=> ADP + ITP (R00722, EC 2.7.4.6). Catalysed by nucleoside-diphosphate kinase: ndk.
  ADP-ribose => D-Ribose 5-phosphate. ADP-ribose + H2O <=> AMP + D-Ribose 5-phosphate (R01054, EC 3.6.1.13, 3.6.1.-). Catalysed by ADP-ribose diphosphatase: RCG18_10980.
  dIDP <=> dITP. ATP + dIDP <=> ADP + dITP (R03530, EC 2.7.4.6). Catalysed by nucleoside-diphosphate kinase: ndk.
  3'-AMP => Adenosine. 3'-AMP + H2O <=> Adenosine + Orthophosphate (R01562, EC 3.1.3.6). Catalysed by 5'/3'-nucleotidase: surE.
  Guanosine 3'-phosphate => Guanosine. Guanosine 3'-phosphate + H2O <=> Guanosine + Orthophosphate (R02148, EC 3.1.3.6). Catalysed by 5'/3'-nucleotidase: surE.
  Sulfate => Adenylyl sulfate. ATP + Sulfate <=> Diphosphate + Adenylyl sulfate (R00529, EC 2.7.7.4). Catalysed by sulfate adenylyltransferase subunit 1: RCG18_09135; sulfate adenylyltransferase subunit 2: cysD (RCG18_20890).
  Adenylyl sulfate => 3'-Phosphoadenylyl sulfate. ATP + Adenylyl sulfate <=> ADP + 3'-Phosphoadenylyl sulfate (R00509, EC 2.7.1.25). Catalysed by adenylylsulfate kinase: cysC (RCG18_09125), cysC (RCG18_20855).

This pathway is Purine metabolism - Clostridium sp. OS1-26.
KEGG pathway cloo00230
Class: Metabolism > Nucleotide metabolism

[Modules complete in this genome]
  Adenine ribonucleotide biosynthesis, IMP => ADP,ATP (M00049)
